One subsystem of bin_002 (David-Lee86/min-com-choc), a genome-scale metabolic model of an organism or community that the file does not name: 3 reactions and 8 genes.

1. RXN0-5055
   acetyl-CoA + a [carboxyl-carrier protein dimer]-N6-carboxybiotinyl-L-lysine => malonyl-CoA + a [biotin carboxyl-carrier-protein dimer]-N6-biotinyl-L-lysine  (cytosol)
   Genes: (bin_002_contig12_49654_50427_+) or (bin_002_contig18_116440_117282_-) or (bin_002_contig12_48859_49452_+) or (bin_002_contig18_115678_116241_-)

2. malonyl-ACP:[acyl-carrier-protein] transferase
   malonyl-CoA + a soluble [acyl-carrier protein] => CoA + a malonyl-[acp]  (cytosol)
   Genes: (bin_002_contig18_121489_122034_-) or (bin_002_contig18_122031_122420_-)

3. beta-ketoacyl-ACP synthase (2)
   acetyl-CoA + a malonyl-[acp] + H+ => an acetoacetyl-[acp] + CoA + CO2  (cytosol)
   Genes: (bin_002_contig12_46154_47125_+) or (bin_002_contig18_122729_123715_-)

Subsystem: fatty acid biosynthesis initiation I